NAD metabolism in Blautia nov ERR2230073
Subsystem of AGORA2 Blautia nov ERR2230073, a genome-scale metabolic model of Blautia nov ERR2230073, version 2.01. It holds 15 reactions and 12 genes.

- L-aspartate + H2O + O2 -> Hydrogen peroxide + Ammonium + Oxaloacetate in the cytosol. L-aspartate oxidase (EC 1.4.3.16), encoded by ERR2230073.contigs.RAST.CDS.88 or ERR2230073.contigs.RAST.CDS.2088.
- L-aspartate + Fumarate -> H+ + Iminoaspartate + Succinate in the cytosol. L-aspartate oxidase (EC 1.4.3.16), no gene assigned.
- Dihydroxyacetone phosphate + Iminoaspartate -> 2 H2O + phosphate + quinolinate(2-) in the cytosol. quinolinate synthase (EC 4.1.99.-), encoded by ERR2230073.contigs.RAST.CDS.2089.
- 2 H+ + 5-Phospho-alpha-D-ribose 1-diphosphate + quinolinate(2-) -> CO2 + Nicotinate D-ribonucleotide + Diphosphate in the cytosol. Nicotinate-Nucleotide Diphosphorylase (Carboxylating) (EC 2.4.2.19), encoded by ERR2230073.contigs.RAST.CDS.2087.
- ATP + H+ + Nicotinate D-ribonucleotide -> Deamino-NAD+ + Diphosphate in the cytosol. Nicotinate-Nucleotide Adenylyltransferase (EC 2.7.7.1, 2.7.7.18), encoded by ERR2230073.contigs.RAST.CDS.3849.
- ATP + Deamino-NAD+ + Ammonium -> AMP + H+ + NAD+ + Diphosphate in the cytosol. NAD synthase (nh3) (EC 6.3.1.5, 6.3.5.1), encoded by ERR2230073.contigs.RAST.CDS.4143.
- ATP + Deamino-NAD+ + L-glutamine + H2O -> AMP + L-glutamate + H+ + NAD+ + Diphosphate in the cytosol. NAD Synthase (Glutamine-Hydrolysing) (EC 6.3.5.1), encoded by ERR2230073.contigs.RAST.CDS.4143.
- 5,6-Dimethylbenzimidazole + Nicotinate D-ribonucleotide -> N1-(5-Phospho-alpha-D-ribosyl)-5,6-dimethylbenzimidazole + H+ + Nicotinate in the cytosol. Nicotinate-nucleotide dimethylbenzimidazole phosphoribosyltransferase (EC 2.4.2.21), encoded by ERR2230073.contigs.RAST.CDS.626.
- H+ + Nicotinate + 5-Phospho-alpha-D-ribose 1-diphosphate -> Nicotinate D-ribonucleotide + Diphosphate in the cytosol. NAPRTase (EC 2.4.2.11), encoded by ERR2230073.contigs.RAST.CDS.2188.
- H+ + Nicotinate + alpha-D-Ribose 1-phosphate <-> Nicotinate D-ribonucleoside + phosphate in the cytosol. nucleotide phosphatase (EC 2.4.2.1), encoded by ERR2230073.contigs.RAST.CDS.1404.
- L-aspartate + O2 -> Hydrogen peroxide + H+ + Iminoaspartate in the cytosol. L-aspartate oxidase (EC 1.4.3.16), encoded by ERR2230073.contigs.RAST.CDS.2088 or ERR2230073.contigs.RAST.CDS.88.
- ATP + NAD+ -> ADP + H+ + NADP+ in the cytosol. NAD Kinase (EC 2.7.1.23), encoded by ERR2230073.contigs.RAST.CDS.1566.
- dTTP + NAD+ -> dTDP + H+ + NADP+ in the cytosol. NAD kinase (dTTP) (EC 2.7.1.23), encoded by ERR2230073.contigs.RAST.CDS.1566.
- phosphate + N-Ribosylnicotinamide <-> H+ + Nicotinamide + alpha-D-Ribose 1-phosphate in the cytosol. Purine-Nucleoside Phosphorylase (EC 2.4.2.-, 2.4.2.1), encoded by ERR2230073.contigs.RAST.CDS.1404.
- H2O + Nicotinamide -> Nicotinate + Ammonium in the cytosol. nicotinamidase (EC 3.5.1.19), encoded by ERR2230073.contigs.RAST.CDS.2474 or ERR2230073.contigs.RAST.CDS.2833.

Genes: ERR2230073.contigs.RAST.CDS.88, ERR2230073.contigs.RAST.CDS.2088, ERR2230073.contigs.RAST.CDS.1566, ERR2230073.contigs.RAST.CDS.4143, ERR2230073.contigs.RAST.CDS.2188, ERR2230073.contigs.RAST.CDS.2474, ERR2230073.contigs.RAST.CDS.2833, ERR2230073.contigs.RAST.CDS.3849, ERR2230073.contigs.RAST.CDS.626, ERR2230073.contigs.RAST.CDS.2087, ERR2230073.contigs.RAST.CDS.1404, ERR2230073.contigs.RAST.CDS.2089